Nitrogen cycle - Gordonia sp. JH63
KEGG pathway goj01310
Organism: Gordonia sp. JH63 (Prokaryotes > Bacteria > Actinomycetota > Gordonia)
Genes are placed on KEGG's reference pathway by orthology. The organism may not use every step.
Class: Pathway map

This map is essentially the same as map00910 Nitrogen metabolism, but an emphasis here is how chemical compounds are transformed as a biogeochemical cycle and how different microorganisms are involved in specific transformation processes represented by KEGG module M numbers. They include: nitrogen fixation of converting atmospheric nitrogen to ammonia by diazotrophs, such as Rhizobium and Klebsiella, nitrification or oxidation of ammonia to nitrite and nitrate by denitrifying bacteria, such as Nitrosospira, denitrification or reduction of nitrate ultimately to molecular nitrogen by denitrifying bacteria, such as Pseudomonas, dissimilatory nitrate reduction from nitrate to ammonia by many bacteria including Enterobacteria, and annamox or anaerobic ammonium oxidation for conversion of nitrite and ammonium ion directly to molecular nitrogen by certain Planctomycetota. In the nitrogen cycle, eukaryotes are involved only in the energy-consuming assimilatory nitrate reduction. More details of organism groups responsible for each transformation step can be viewed from Taxonomy mapping.

Dissimilatory nitrate reduction, nitrate => ammonia (module M00530, complete in this genome):
1. Nitrate => Nitrite. Nitrite + Acceptor + H2O <=> Nitrate + Reduced acceptor (R00798, EC 1.7.99.-). Catalysed by nitrate reductase / nitrite oxidoreductase, alpha subunit: GR168_17430; nitrate reductase / nitrite oxidoreductase, beta subunit: narH (GR168_17435); nitrate reductase gamma subunit: narI (GR168_17445). Alternatively: Nitrate + Hydroquinone <=> Nitrite + Quinone + H2O (R09497, EC 1.7.5.1). Catalysed by nitrate reductase / nitrite oxidoreductase, alpha subunit: GR168_17430; nitrate reductase / nitrite oxidoreductase, beta subunit: narH; nitrate reductase gamma subunit: narI.
2. Nitrite => Ammonia. Ammonia + 3 NAD+ + 2 H2O <=> Nitrite + 3 NADH + 3 H+ (R00787, EC 1.7.1.15, 1.7.1.4). Catalysed by nitrite reductase (NADH) large subunit: nirB (GR168_16835); nitrite reductase (NADH) small subunit: GR168_16830; nitrite reductase [NAD(P)H] small subunit: GR168_06590; nitrite reductase [NAD(P)H] large subunit: GR168_06585.

Modules complete in this genome:
  Dissimilatory nitrate reduction, nitrate => ammonia (M00530)
